# Cardiolipin Biosynthesis CL(16:0/16:1(9Z)/16:0/20:4(5Z,8Z,11Z,14Z)) (SMP0092529, PW093550)

Organism: Rattus norvegicus
Category: Metabolic

## Summary
Cardiolipin (CL) is an important component of the inner mitochondrial membrane where it constitutes about 20% of the total lipid composition. It is essential for the optimal function of numerous enzymes that are involved in mitochondrial energy metabolism (Wikipedia). Cardiolipin biosynthesis occurs mainly in the mitochondria, but there also exists an alternative synthesis route for CDP-diacylglycerol that takes place in the endoplasmic reticulum. This second route may supplement this pathway. All membrane-localized enzymes are coloured dark green in the image. First, dihydroxyacetone phosphate (or glycerone phosphate) from glycolysis is used by the cytosolic enzyme glycerol-3-phosphate dehydrogenase [NAD(+)] to synthesize sn-glycerol 3-phosphate. Second, the mitochondrial outer membrane enzyme glycerol-3-phosphate acyltransferase esterifies an acyl-group to the sn-1 position of sn-glycerol 3-phosphate to form 1-acyl-sn-glycerol 3-phosphate (lysophosphatidic acid or LPA). Third, the enzyme 1-acyl-sn-glycerol-3-phosphate acyltransferase converts LPA into phosphatidic acid (PA or 1,2-diacyl-sn-glycerol 3-phosphate) by esterifying an acyl-group to the sn-2 position of the glycerol backbone. PA is then transferred to the inner mitochondrial membrane to continue cardiolipin synthesis. Fourth, magnesium-dependent phosphatidate cytidylyltransferase catalyzes the conversion of PA into CDP-diacylglycerol. Fifth, CDP-diacylglycerol--glycerol-3-phosphate 3-phosphatidyltransferase synthesizes phosphatidylglycerophosphate (PGP). Sixth, phosphatidylglycerophosphatase and protein-tyrosine phosphatase dephosphorylates PGP to form phosphatidylglycerol (PG). Last, cardiolipin synthase catalyzes the synthesis of cardiolipin by transferring a phosphatidyl group from a second CDP-diacylglycerol to PG. It requires a divalent metal cation cofactor.

## Reactions and transport
1. NADH + Dihydroxyacetone phosphate + Hydrogen Ion => NAD + Glycerol 3-phosphate; catalysed by Glycerol-3-phosphate dehydrogenase [NAD(+)], cytoplasmic (Gpd1l)
2. Palmityl-CoA + Glycerol 3-phosphate => Coenzyme A + LPA(16:0/0:0); catalysed by Glycerol-3-phosphate acyltransferase 2, mitochondrial (Gpat2)
3. LPA(16:0/0:0) + Palmitoleyl-CoA => Coenzyme A + PA(16:0/16:1(9Z)); catalysed by 1-acylglycerol-3-phosphate O-acyltransferase 1
4. Transport: PA(16:0/16:1(9Z)) [Mitochondrial Outer Membrane] => PA(16:0/16:1(9Z)) [Mitochondrial Inner Membrane]
5. Cytidine triphosphate + PA(16:0/16:1(9Z)) => CDP-DG(16:0/16:1(9Z)) + Pyrophosphate; catalysed by Phosphatidate cytidylyltransferase (Cds2); EC 2.7.7.41
6. CDP-DG(16:0/16:1(9Z)) + Glycerol 3-phosphate => PGP(16:0/16:1(9Z)) + Cytidine monophosphate; catalysed by CDP-diacylglycerol--glycerol-3-phosphate 3-phosphatidyltransferase (Pgs1); EC 2.7.8.5
7. PGP(16:0/16:1(9Z)) + Water => PG(16:0/16:1(9Z)) + Phosphate; catalysed by Phosphatidylglycerophosphatase and protein-tyrosine phosphatase 1 (Ptpmt1)
8. PG(16:0/16:1(9Z)) + CDP-DG(16:0/20:4(5Z,8Z,11Z,14Z)) => Cytidine monophosphate + CL(16:0/16:1(9Z)/16:0/20:4(5Z,8Z,11Z,14Z)); catalysed by Cardiolipin synthase (CMP-forming) (Crls1)

## Linked pathways
Glycolysis via Dihydroxyacetone phosphate

## Proteins
Phosphatidate cytidylyltransferase (Cds2, G3V8W2); Phosphatidylglycerophosphatase and protein-tyrosine phosphatase 1 (Ptpmt1, G3V7B6); CDP-diacylglycerol--glycerol-3-phosphate 3-phosphatidyltransferase (Pgs1, D4A5W8); Cardiolipin synthase (CMP-forming) (Crls1, Q5U2V5); Glycerol-3-phosphate dehydrogenase [NAD(+)] (Gpd1l, D3ZAP9); Glycerol-3-phosphate acyltransferase 2, mitochondrial (Gpat2, D3ZI76); 1-acylglycerol-3-phosphate O-acyltransferase 1

## Metabolites
CDP-DG(16:0/16:1(9Z)); CDP-DG(16:0/20:4(5Z,8Z,11Z,14Z)); CL(16:0/16:1(9Z)/16:0/20:4(5Z,8Z,11Z,14Z)); Coenzyme A; Cytidine monophosphate; Cytidine triphosphate; Dihydroxyacetone phosphate; Glycerol 3-phosphate; Hydrogen Ion; LPA(16:0/0:0); NAD; NADH; PA(16:0/16:1(9Z)); PG(16:0/16:1(9Z)); PGP(16:0/16:1(9Z)); Palmitoleyl-CoA; Palmityl-CoA; Phosphate; Pyrophosphate; Water